Fatty Acid Degradation in Shewanella oneidensis MR-1
Subsystem of KBase model GCF_000146165.2, a genome-scale metabolic model of Shewanella oneidensis MR-1. It holds 7 reactions and 10 genes.
The model file names no subsystems; reactions are grouped by the subsystem or pathway that their identifiers have in BiGG, VMH, KEGG or MetaCyc, so a group may be only a fragment of its pathway.

- NAD + (S)-3-Hydroxybutyryl-CoA <-> NADH + H+ + Acetoacetyl-CoA in the cytosol. (S)-3-Hydroxybutanoyl-CoA:NAD+ oxidoreductase (EC 1.1.1.211, 1.1.1.35), encoded by SO_0021 and SO_3088 and SO_1680. KEGG R01975.
- 2 Acetyl-CoA <-> CoA + Acetoacetyl-CoA in the cytosol. Acetyl-CoA:acetyl-CoA C-acetyltransferase (EC 2.3.1.9), encoded by SO_1677 or (SO_3089 and SO_0020) or (SO_3089 and SO_0020). KEGG R00238.
- NADH + H+ + (2E)-Octenoyl-CoA -> NAD + Octanoyl-CoA in the cytosol. acyl-CoA dehydrogenase (octanoyl-CoA), encoded by SO_2536.
- NADH + H+ + (2E)-Tetradecenoyl-CoA -> NAD + Myristoyl-CoA in the cytosol. acyl-CoA dehydrogenase (tetradecanoyl-CoA), encoded by SO_2536.
- (S)-3-Hydroxybutyryl-CoA <-> (R)-3-Hydroxybutanoyl-CoA in the cytosol. (S)-3-Hydroxybutanoyl-CoA 3-epimerase (EC 5.1.2.3), encoded by SO_0021 and SO_3088. KEGG R03276.
- (S)-3-Hydroxybutyryl-CoA <-> H2O + Crotonyl-CoA in the cytosol. (S)-3-Hydroxybutanoyl-CoA hydro-lyase (EC 4.2.1.-, 4.2.1.17, 4.2.1.55), encoded by SO_0572 and SO_3088 and SO_0021 and SO_3908. KEGG R03026.
- Crotonyl-CoA + FADH2 -> FAD + H+ + Butyryl-CoA in the cytosol. Butanoyl-CoA:oxygen 2-oxidoreductase (EC 1.3.3.6, 1.3.8.1, 1.3.99.-), encoded by SO_1897. KEGG R01175.

Genes: SO_0021, SO_3088, SO_1680, SO_1677, SO_3089, SO_0020, SO_2536, SO_1897, SO_0572, SO_3908